# De Novo Triacylglycerol Biosynthesis TG(15:0/18:3(6Z,9Z,12Z)/22:0) (SMP0064923, PW065933)

Organism: Mus musculus
Category: Metabolite Pathway / Metabolic
Propagated by homology from SMP0017332

## Description
A triglyceride (TG, triacylglycerol, TAG, or triacylglyceride) is an ester derived from glycerol and three fatty acids. Triglycerides are the main constituents of body fat in humans and other animals, as well as vegetable fat. They are also present in the blood to enable the bidirectional transference of adipose fat and blood glucose from the liver, and are a major component of human skin oils (Wikipedia). De novo biosynthesis of triglycerides is also known as the phosphatidic acid pathway, and it is mainly associated with the liver and adipose tissue. All membrane-localized enzymes are coloured dark green in the image. First, dihydroxyacetone phosphate (or glycerone phosphate) from glycolysis is used by the cytosolic enzyme glycerol-3-phosphate dehydrogenase [NAD(+)] to synthesize sn-glycerol 3-phosphate. Second, the mitochondrial outer membrane enzyme glycerol-3-phosphate acyltransferase esterifies an acyl-group to the sn-1 position of sn-glycerol 3-phosphate to form 1-acyl-sn-glycerol 3-phosphate (lysophosphatidic acid or LPA). The next three steps are localized to the endoplasmic reticulum membrane. The enzyme 1-acyl-sn-glycerol-3-phosphate acyltransferase converts LPA into phosphatidic acid (1,2-diacyl-sn-glycerol 3-phosphate) by esterifying an acyl-group to the sn-2 position of the glycerol backbone. Next, magnesium-dependent phosphatidate phosphatase catalyzes the conversion of phosphatidic acid into diacylglycerol. Last, the enzyme diacylglycerol O-acyltransferase synthesizes triacylglycerol from diacylglycerol and a fatty acyl-CoA.

## Reactions
1. NADH + Dihydroxyacetone phosphate + Hydrogen Ion => NAD + Glycerol 3-phosphate; catalyst: Glycerol-3-phosphate dehydrogenase [NAD(+)], cytoplasmic (Gpd1)
2. Pentadecanoyl-CoA + Glycerol 3-phosphate => Coenzyme A + LPA(15:0/0:0); catalyst: Glycerol-3-phosphate acyltransferase 1, mitochondrial (Gpam)
3. Transport: LPA(15:0/0:0) [Mitochondrial Outer Membrane] => LPA(15:0/0:0) [Endoplasmic Reticulum Membrane]
4. LPA(15:0/0:0) + gamma-Linolenoyl-CoA => Coenzyme A + PA(15:0/18:3(6Z,9Z,12Z)); catalyst: 1-acyl-sn-glycerol-3-phosphate acyltransferase beta (Agpat2)
5. PA(15:0/18:3(6Z,9Z,12Z)) + Water => DG(15:0/18:3(6Z,9Z,12Z)/0:0) + Phosphate; catalyst: Phosphatidate phosphatase LPIN1 (Lpin1)
6. DG(15:0/18:3(6Z,9Z,12Z)/0:0) + Docosanoyl-CoA => Coenzyme A + TG(15:0/18:3(6Z,9Z,12Z)/22:0); catalyst: Diacylglycerol O-acyltransferase 1 (Dgat1)

## Linked pathways
Glycolysis via Dihydroxyacetone phosphate

## Proteins
Diacylglycerol O-acyltransferase 1 (Dgat1, Q9Z2A7); Glycerol-3-phosphate acyltransferase 1, mitochondrial (Gpam, Q61586); Phosphatidate phosphatase LPIN1 (Lpin1, Q91ZP3); 1-acyl-sn-glycerol-3-phosphate acyltransferase beta (Agpat2, Q8K3K7); Glycerol-3-phosphate dehydrogenase [NAD(+)], cytoplasmic (Gpd1, P13707)

## Metabolites
Coenzyme A; DG(15:0/18:3(6Z,9Z,12Z)/0:0); Dihydroxyacetone phosphate; Docosanoyl-CoA; Glycerol 3-phosphate; Hydrogen Ion; LPA(15:0/0:0); NAD; NADH; PA(15:0/18:3(6Z,9Z,12Z)); Pentadecanoyl-CoA; Phosphate; TG(15:0/18:3(6Z,9Z,12Z)/22:0); Water; gamma-Linolenoyl-CoA

## References
PMID 8944226, PMID 3027100, PMID 3755721, PMID 3015943, PMID 11792863, PMID 11138012, PMID 16141072